A KEGG organism pathway
Organism: Thermococcus sp. AM4 (Prokaryotes > Archaea > Methanobacteriota > Thermococcus)
The steps and any description are KEGG's general ones. This genome's genes are matched to them by orthology.

Reactions:
* Acetoacetyl-[acp] => (3R)-3-Hydroxybutanoyl-[acyl-carrier protein]. (3R)-3-Hydroxybutanoyl-[acyl-carrier protein] + NADP+ <=> Acetoacetyl-[acp] + NADPH + H+ (R04533, EC 1.1.1.100). Catalysed by 3-oxoacyl-[acyl-carrier protein] reductase: TAM4_2165, TAM4_537.
* 3-Oxohexanoyl-[acp] => (3R)-3-Hydroxyhexanoyl-[acyl-carrier protein]. (3R)-3-Hydroxyhexanoyl-[acyl-carrier protein] + NADP+ <=> 3-Oxohexanoyl-[acp] + NADPH + H+ (R04953, EC 1.1.1.100). Catalysed by 3-oxoacyl-[acyl-carrier protein] reductase: TAM4_2165, TAM4_537.
* 3-Oxooctanoyl-[acp] => (3R)-3-Hydroxyoctanoyl-[acyl-carrier protein]. (3R)-3-Hydroxyoctanoyl-[acyl-carrier protein] + NADP+ <=> 3-Oxooctanoyl-[acp] + NADPH + H+ (R04536, EC 1.1.1.100). Catalysed by 3-oxoacyl-[acyl-carrier protein] reductase: TAM4_2165, TAM4_537.
* 3-Oxodecanoyl-[acp] => (3R)-3-Hydroxydecanoyl-[acyl-carrier protein]. (3R)-3-Hydroxydecanoyl-[acyl-carrier protein] + NADP+ <=> 3-Oxodecanoyl-[acp] + NADPH (R04534, EC 1.1.1.100). Catalysed by 3-oxoacyl-[acyl-carrier protein] reductase: TAM4_2165, TAM4_537.
* 3-Oxododecanoyl-[acp] => (3R)-3-Hydroxydodecanoyl-[acyl-carrier protein]. (3R)-3-Hydroxydodecanoyl-[acyl-carrier protein] + NADP+ <=> 3-Oxododecanoyl-[acp] + NADPH + H+ (R04964, EC 1.1.1.100). Catalysed by 3-oxoacyl-[acyl-carrier protein] reductase: TAM4_2165, TAM4_537.
* 3-Oxotetradecanoyl-[acp] => (3R)-3-Hydroxytetradecanoyl-[acyl-carrier protein]. (3R)-3-Hydroxytetradecanoyl-[acyl-carrier protein] + NADP+ <=> 3-Oxotetradecanoyl-[acp] + NADPH + H+ (R04566, EC 1.1.1.100). Catalysed by 3-oxoacyl-[acyl-carrier protein] reductase: TAM4_2165, TAM4_537.
* 3-Oxohexadecanoyl-[acp] => (3R)-3-Hydroxypalmitoyl-[acyl-carrier protein]. (3R)-3-Hydroxypalmitoyl-[acyl-carrier protein] + NADP+ <=> 3-Oxohexadecanoyl-[acp] + NADPH + H+ (R04543, EC 1.1.1.100). Catalysed by 3-oxoacyl-[acyl-carrier protein] reductase: TAM4_2165, TAM4_537.
* 3-Oxohexanoyl-CoA <=> Butanoyl-CoA + Acetyl-CoA. Acetyl-CoA + Butanoyl-CoA <=> CoA + 3-Oxohexanoyl-CoA (R01177, EC 2.3.1.9). Catalysed by acetyl-CoA C-acetyltransferase: TAM4_466.
* Acetoacetyl-CoA <=> Acetyl-CoA. 2 Acetyl-CoA <=> CoA + Acetoacetyl-CoA (R00238, EC 2.3.1.9). Catalysed by acetyl-CoA C-acetyltransferase: TAM4_466.
* 3-Oxostearoyl-[acp] => (3R)-3-Hydroxyoctadecanoyl-[acyl-carrier protein]. 3-Oxostearoyl-[acp] + NADPH + H+ <=> (3R)-3-Hydroxyoctadecanoyl-[acyl-carrier protein] + NADP+ (R07763, EC 1.1.1.100). Catalysed by 3-oxoacyl-[acyl-carrier protein] reductase: TAM4_2165, TAM4_537.

Name of this pathway: Fatty acid metabolism - Thermococcus sp. AM4
KEGG pathway tha01212
Class: Pathway map
